# 2-Oxocarboxylic acid metabolism - Oxyura jamaicensis (ruddy duck)
KEGG pathway oja01210
Organism: Oxyura jamaicensis (ruddy duck) (Eukaryotes > Animals > Birds > Anseriformes)
The steps and any description are KEGG's general ones. This genome's genes are matched to them by orthology.
Only part of this genome's gene assignments is listed here.
Class: Pathway map

Citrate cycle, first carbon oxidation, oxaloacetate => 2-oxoglutarate (module M00010, complete in this genome)
1) Oxaloacetate + Acetyl-CoA => Citrate. Citrate + CoA <=> Acetyl-CoA + H2O + Oxaloacetate (R00351, EC 2.3.3.1). Catalysed by citrate synthase: CS (118158648).
2) Citrate => Isocitrate. Reaction R01325 then R01900 or R01324.
3) Isocitrate => 2-Oxoglutarate. Isocitrate + NADP+ <=> Oxalosuccinate + NADPH + H+ (R01899, EC 1.1.1.42). Catalysed by isocitrate dehydrogenase: IDH2 (118157736), IDH1 (118169735). Then: Oxalosuccinate <=> 2-Oxoglutarate + CO2 (R00268, EC 1.1.1.42). Catalysed by isocitrate dehydrogenase: IDH2, IDH1. Alternatively: Isocitrate + NADP+ <=> 2-Oxoglutarate + CO2 + NADPH + H+ (R00267, EC 1.1.1.42). Catalysed by isocitrate dehydrogenase: IDH2, IDH1. Alternatively: Isocitrate + NAD+ <=> 2-Oxoglutarate + CO2 + NADH + H+ (R00709, EC 1.1.1.41). Catalysed by isocitrate dehydrogenase (NAD+): IDH3B (118157197), IDH3A (118171930).

Further reactions
- 3-Methyl-2-oxobutanoic acid <=> L-Valine. L-Valine + 2-Oxoglutarate <=> 3-Methyl-2-oxobutanoic acid + L-Glutamate (R01214, EC 2.6.1.42). Catalysed by branched-chain amino acid aminotransferase: BCAT1 (118157376).
- (S)-3-Methyl-2-oxopentanoic acid <=> L-Isoleucine. L-Isoleucine + 2-Oxoglutarate <=> (S)-3-Methyl-2-oxopentanoic acid + L-Glutamate (R02199, EC 2.6.1.42). Catalysed by branched-chain amino acid aminotransferase: BCAT1.
- N-Acetylornithine => L-Ornithine. N-Acetylornithine + H2O <=> Acetate + L-Ornithine (R00669, EC 3.5.1.14). Catalysed by aminoacylase: ACY1 (118173541).
- Links 2-Oxoglutarate + L-Phenylalanine and L-Glutamate + Phenylpyruvate. L-Phenylalanine + 2-Oxoglutarate <=> Phenylpyruvate + L-Glutamate (R00694, EC 2.6.1.1). Catalysed by aspartate aminotransferase, mitochondrial: GOT2 (118172632).
- Links 2-Oxoglutarate + L-Tyrosine and L-Glutamate + 3-(4-Hydroxyphenyl)pyruvate. L-Tyrosine + 2-Oxoglutarate <=> 3-(4-Hydroxyphenyl)pyruvate + L-Glutamate (R00734, EC 2.6.1.1). Catalysed by aspartate aminotransferase, mitochondrial: GOT2.
- 2-Oxoglutarate => Succinyl-CoA. 2-Oxoglutarate + CoA + NAD+ <=> Succinyl-CoA + CO2 + NADH + H+ (R08549, EC 1.2.1.105). Catalysed by 2-oxoglutarate dehydrogenase E1 component: OGDHL (118169057), OGDH (118177404); dihydrolipoyl dehydrogenase: DLD (118160759); 2-oxoglutarate dehydrogenase E2 component (dihydrolipoamide succinyltransferase): DLST (118167906).
- 2-Oxoadipate => Glutaryl-CoA. 2-Oxoadipate + CoA + NAD+ <=> Glutaryl-CoA + CO2 + NADH + H+ (R01933, EC 1.2.1.-). Catalysed by dihydrolipoyl dehydrogenase: DLD; 2-oxoglutarate dehydrogenase E2 component (dihydrolipoamide succinyltransferase): DLST; 2-oxoadipate dehydrogenase E1 component: DHTKD1 (118166334).
- 2-Oxoadipate <=> L-2-Aminoadipate. L-2-Aminoadipate + 2-Oxoglutarate <=> 2-Oxoadipate + L-Glutamate (R01939, EC 2.6.1.39). Catalysed by kynurenine/2-aminoadipate aminotransferase: AADAT (118166480).
- Pyruvate => Acetyl-CoA. Pyruvate + CoA + NAD+ <=> Acetyl-CoA + CO2 + NADH + H+ (R00209, EC 1.2.1.104). Catalysed by pyruvate dehydrogenase E1 component subunit alpha: PDHA1 (118164401); pyruvate dehydrogenase E1 component subunit beta: PDHB (118173445); dihydrolipoyl dehydrogenase: DLD; pyruvate dehydrogenase E2 component (dihydrolipoyllysine-residue acetyltransferase): DLAT (118177857).
- 3-Methyl-2-oxobutanoic acid => 2-Methylpropanoyl-CoA. 3-Methyl-2-oxobutanoic acid + CoA + NAD+ <=> 2-Methylpropanoyl-CoA + CO2 + NADH + H+ (R01210, EC 1.2.1.25). Catalysed by dihydrolipoyl dehydrogenase: DLD; 2-oxoisovalerate dehydrogenase E2 component (dihydrolipoyl transacylase): DBT (118170706).
- 2-Oxobutanoate <=> (S)-2-Aminobutanoate. (S)-2-Aminobutanoate + 2-Oxoglutarate <=> 2-Oxobutanoate + L-Glutamate (R10991, EC 2.6.1.42). Catalysed by branched-chain amino acid aminotransferase: BCAT1.
- 2-Oxobutanoate <=> (S)-2-Aminobutanoate. L-Alanine + 2-Oxobutanoate <=> Pyruvate + (S)-2-Aminobutanoate (R10992, EC 2.6.1.44). Catalysed by alanine-glyoxylate transaminase / (R)-3-amino-2-methylpropionate-pyruvate transaminase: AGXT2 (118156559).
- (S)-3-Methyl-2-oxopentanoic acid => (S)-2-Methylbutanoyl-CoA. (S)-3-Methyl-2-oxopentanoic acid + CoA + NAD+ <=> (S)-2-Methylbutanoyl-CoA + CO2 + NADH + H+ (R03171, EC 1.2.1.25). Catalysed by dihydrolipoyl dehydrogenase: DLD; 2-oxoisovalerate dehydrogenase E2 component (dihydrolipoyl transacylase): DBT.
- Oxaloacetate <=> L-Aspartate. L-Aspartate + 2-Oxoglutarate <=> Oxaloacetate + L-Glutamate (R00355, EC 2.6.1.1). Catalysed by aspartate aminotransferase, mitochondrial: GOT2.
- 4-Methyl-2-oxopentanoate <=> L-Leucine. L-Leucine + 2-Oxoglutarate <=> 4-Methyl-2-oxopentanoate + L-Glutamate (R01090, EC 2.6.1.42). Catalysed by branched-chain amino acid aminotransferase: BCAT1.
- 4-Methyl-2-oxopentanoate => 3-Methylbutanoyl-CoA. 4-Methyl-2-oxopentanoate + CoA + NAD+ <=> 3-Methylbutanoyl-CoA + CO2 + NADH + H+ (R01651, EC 1.2.1.25). Catalysed by dihydrolipoyl dehydrogenase: DLD; 2-oxoisovalerate dehydrogenase E2 component (dihydrolipoyl transacylase): DBT.
- L-Alanine <=> Pyruvate. L-Alanine + Glyoxylate <=> Pyruvate + Glycine (R00369, EC 2.6.1.44). Catalysed by alanine-glyoxylate transaminase / (R)-3-amino-2-methylpropionate-pyruvate transaminase: AGXT2; alanine-glyoxylate transaminase / serine-glyoxylate transaminase / serine-pyruvate transaminase: AGXT (118171235).
- Links 2-Oxo-5-methylthiopentanoic acid and Homomethionine. 2-Oxo-5-methylthiopentanoic acid + L-Amino acid <=> Homomethionine + 2-Oxo acid (R08622, EC 2.6.1.-). Catalysed by branched-chain amino acid aminotransferase: BCAT1.
- Links 2-Oxo-6-methylthiohexanoic acid and Dihomomethionine. 2-Oxo-6-methylthiohexanoic acid + L-Amino acid <=> Dihomomethionine + 2-Oxo acid (R08626, EC 2.6.1.-). Catalysed by branched-chain amino acid aminotransferase: BCAT1.

Modules complete in this genome
- Citrate cycle, first carbon oxidation, oxaloacetate => 2-oxoglutarate (M00010)
- Pyruvate oxidation, pyruvate => acetyl-CoA (M00307)
